Pathway: Homologous recombination - Lachnospiraceae bacterium oral taxon 500
KEGG pathway lbw03440
Organism: Lachnospiraceae bacterium oral taxon 500 (Prokaryotes > Bacteria > Clostridia > unclassified Lachnospiraceae)
Genes are placed on KEGG's reference pathway by orthology. The organism may not use every step.
Class: Genetic Information Processing > Replication and repair

## Genes
  recJ (C3V36_01290): single-stranded-DNA-specific exonuclease RecJ [K07462; EC 3.1.-.-]
  C3V36_05470: single-stranded DNA-binding protein [K03111]
  C3V36_07705: single-stranded DNA-binding protein [K03111]
  C3V36_04935: DNA replication/repair protein RecF [K03629]
  recO (C3V36_09230): DNA repair protein RecO [K03584]
  C3V36_01530: recombination protein RecR [K06187]
  C3V36_11070: recombinase RecA [K03553]
  recA (C3V36_12140): recombinase RecA [K03553]
  C3V36_10510: Holliday junction branch migration protein RuvA [K03550]
  C3V36_10505: Holliday junction branch migration DNA helicase RuvB [K03551; EC 5.6.2.4]
  C3V36_00685: ATP-dependent DNA helicase RecG [K03655; EC 5.6.2.4]
  C3V36_01620: AAA family ATPase [K03655; EC 5.6.2.4]
  C3V36_11780: ATP-dependent DNA helicase RecG [K03655; EC 5.6.2.4]
  C3V36_03000: AAA family ATPase [K03655; EC 5.6.2.4]
  C3V36_11260: ATP-binding protein [K03655; EC 5.6.2.4]
  C3V36_08260: hypothetical protein [K03655; EC 5.6.2.4]
  C3V36_05410: ATP-dependent RecD-like DNA helicase [K03581; EC 3.1.11.5]
  C3V36_02285: PolC-type DNA polymerase III [K03763; EC 2.7.7.7]
  dnaN (C3V36_04925): DNA polymerase III subunit beta [K02338; EC 2.7.7.7]
  C3V36_12485: DNA polymerase III subunit gamma/tau [K02343; EC 2.7.7.7]
  holA (C3V36_11915): DNA polymerase III subunit delta [K02340; EC 2.7.7.7]
  holB (C3V36_14330): DNA polymerase III subunit delta' [K02341; EC 2.7.7.7]
  priA (C3V36_10560): primosomal protein N' [K04066; EC 5.6.2.4]
